A KEGG organism pathway
Organism: Chlamydia trachomatis A/363 (Prokaryotes > Bacteria > Chlamydiota > Chlamydia)
Projected from a reference pathway through KEGG orthologs, so not all of it need apply to this organism.

Reaction sequence 1 (genes listed for only part of it):
1) sn-Glycerol 3-phosphate => 1-Acyl-sn-glycerol 3-phosphate. sn-Glycerol 3-phosphate + Acyl-CoA <=> 1-Acyl-sn-glycerol 3-phosphate + CoA (R00851, EC 2.3.1.15). Catalysed by glycerol-3-phosphate O-acyltransferase: A363_00870.
2) 1-Acyl-sn-glycerol 3-phosphate => Phosphatidate. Phosphatidate + CoA <=> 1-Acyl-sn-glycerol 3-phosphate + Acyl-CoA (R02241, EC 2.3.1.51). Catalysed by 1-acyl-sn-glycerol-3-phosphate acyltransferase: A363_00487, A363_00837.
3) Phosphatidate => 1,2-Diacyl-sn-glycerol. Reaction R02239. No gene is listed for this step.
4) 1,2-Diacyl-sn-glycerol => Triacylglycerol. Reaction R02251. No gene is listed for this step.

Further reactions:
* Acyl-[acyl-carrier protein] => Acyl phosphate. Acyl-[acyl-carrier protein] + Orthophosphate <=> Acyl phosphate + Acyl-carrier protein (R12240, EC 2.3.1.274). Catalysed by phosphate acyltransferase: A363_00874.

Name of this pathway: Glycerolipid metabolism - Chlamydia trachomatis A/363
KEGG pathway ctrq00561
Class: Metabolism > Lipid metabolism
